Lactobacillus paracasei subsp. paracasei Lpp230 (Tjmoutinho/Lactobacillus): Riboflavin metabolism
Organism: Lacticaseibacillus paracasei subsp. paracasei Lpp230
3 reactions and 2 genes.
The model file names no subsystems; reactions are grouped by the subsystem or pathway that their identifiers have in BiGG, VMH, KEGG or MetaCyc, so a group may be only a fragment of its pathway.

1. ATP:riboflavin 5'-phosphotransferase, EC 2.7.1.26
   ATP + Riboflavin ⇌ ADP + FMN + H+  (cytosol)
   Genes: 1256219_._3_._peg_._1838 and 1256219_._3_._peg_._1838

2. ATP:FMN adenylyltransferase, EC 2.7.7.2
   ATP + FMN → PPi + FAD  (cytosol)
   Genes: 1256219_._3_._peg_._1838 and 1256219_._3_._peg_._1838

3. 2,5-Diamino-6-hydroxy-4-(5-phosphoribosylamino)-pyrimidine 2-aminohydrolase, EC 3.5.4.26
   H2O + H+ + 2,5-Diamino-6-(5'-phosphoribosylamino)-4-pyrimidineone → NH3 + 5-Amino-6--5-phosphoribosylaminouracil  (cytosol)
   Genes: 1256219_._3_._peg_._1118

Genes: 1256219_._3_._peg_._1838, 1256219_._3_._peg_._1118